Valine, leucine, and isoleucine metabolism in Homo sapiens
Subsystem of blankName (saracardoso/Metabolic_Models), a genome-scale metabolic model of Homo sapiens. It holds 52 reactions and 48 genes.

reaction | equation | compartment | EC | gene rule | PMID
MAR03747 | AKG + valine -> 3-methyl-2-oxobutyrate + glutamate | cytosol | 2.6.1.42 | BCAT1 | - Closed in the default model.
Formation of 2-Hydroxy-Isovalerate | 3-methyl-2-oxobutyrate + H+ + NADH <-> NAD+ + 2-Hydroxy-Isovalerate | cytosol | 1.1.1.27 | (LDHB and LDHA) or LDHB or LDHA or UEVLD or LDHC or LDHAL6A or LDHAL6B | 1429566
MAR03777 | AKG + isoleucine -> 2-oxo-3-methylvalerate + glutamate | cytosol | 2.6.1.42 | BCAT1 | - Closed in the default model.
Formation of 2-Hydroxy-3-Methyl-Valerate | 2-oxo-3-methylvalerate + H+ + NADH -> NAD+ + 2-Hydroxy-3-Methyl-Valerate | cytosol | 1.1.1.27 | (LDHB and LDHA) or LDHB or LDHA or UEVLD or LDHC or LDHAL6A or LDHAL6B | 1429566 Closed in the default model.
MAR04797 | 2-methyl-3-oxopropanoate + H2O + NAD+ -> 2 H+ + methylmalonate + NADH | cytosol | 1.2.1.3 | ALDH3A2 or ALDH2 or ALDH1B1 or ALDH9A1 or ALDH7A1 | 10947204, 10989432, 1527093, 16683190, 8120000, 8155713, 8634152, 9787093 Closed in the default model.
MAR06923 | AKG + leucine -> 4-methyl-2-oxopentanoate + glutamate | cytosol | 2.6.1.42, 2.6.1.6 | BCAT1 | - Closed in the default model.
MAR06924 | 4-methyl-2-oxopentanoate + O2 -> beta-hydroxy-beta-methylbutyrate + CO2 | cytosol | 1.13.11.- | ALOXE3 or ALOX12B or IDO2 | 11027593, 11027593, 11027593, 11027593
MAR03769 | 3-methylcrotonyl-CoA + ubiquinol -> isovaleryl-CoA + ubiquinone | mitochondria | 1.3.8.4 | IVD | 3597357, 9214289 Closed in the default model.
MAR03773 | 3-methylcrotonyl-CoA + ATP + HCO3- -> 3-methylglutaconyl-CoA + ADP + H+ + Pi | mitochondria | 6.4.1.4 | MCCC1 and MCCC2 | 11401427
MAR03775 | 3-methylglutaconyl-CoA + H2O <-> HMG-CoA | mitochondria | 4.2.1.18 | AUH | 3071703
Formation of 3-Methyl-Glutaconate | 3-methylglutaconyl-CoA + H2O -> CoA + H+ + 3-Methyl-Glutaconate | mitochondria | - | - | 7603789 Closed in the default model.
MAR03790 | 2-methyl-3-oxopropanoate + H2O + O2 -> H+ + H2O2 + methylmalonate | cytosol | 1.2.3.1 | AOX1 | 11569919, 16143537 Closed in the default model.
Glycine N-Acyltransferase, Phenylacetate | glycine + phenylacetyl-CoA -> CoA + H+ + Phenylacetylglycine_phacgly | cytosol | 2.3.1.13 | - | - Closed in the default model.
Formation of 3-Hydroxy-3-Methyl-Glutarate | H2O + HMG-CoA -> CoA + H+ + 3-Hydroxy-3-Methyl-Glutarate | cytosol | - | - | 11755680, 20470824
Formation of 3-Methyl-Glutarate | H+ + NADPH + 3-Methyl-Glutaconate -> NADP+ + 3-Methyl-Glutarate | cytosol | - | - | 20882351, 21050883 Closed in the default model.
Formation of 3-Hydroxy-Isovalerate | H2O + 3-Hydroxyisovaleryl Coenzyme A -> CoA + H+ + 3-Hydroxyisovaleric Acid | mitochondria | - | - | 4684367, 7116632 Closed in the default model.
MAR03206 | 2-methylacetoacetyl-CoA + CoA -> acetyl-CoA + propanoyl-CoA | mitochondria | 2.3.1.16 | HADHA and HADHB and ACAA2 | 10064897, 1121274, 15043762, 2575092, 6378901, 7958339
Acetylation of Isoleucine | acetyl-CoA + isoleucine -> CoA + H+ + Acetyl Isoleucine (Chemspider Id: 9964364) | mitochondria | - | - | 24816252 Closed in the default model.
Acetylation of Leucine | acetyl-CoA + leucine -> CoA + H+ + N-Acetylleucine | mitochondria | - | - | 24816252 Closed in the default model.
MAR03208 | ATP + HCO3- + propanoyl-CoA -> ADP + H+ + methylmalonyl-CoA + Pi | mitochondria | 6.4.1.3 | PCCB and PCCA | 2740237, 6765947 Closed in the default model.
MAR03213 | methylmalonyl-CoA -> (R)-methylmalonyl-CoA | mitochondria | 5.1.99.1 | MCEE | 11481338, 2862845, 3071715, 13934211, 11481338 Closed in the default model.
MAR03215 | (R)-methylmalonyl-CoA -> succinyl-CoA | mitochondria | 5.4.99.2 | MMUT | 2453061, 6124211, 9285782
MAR08787 | H+ + methylmalonyl-CoA -> CO2 + propanoyl-CoA | mitochondria | 4.1.1.9 | MLYCD | - Closed in the default model.
MAR03211 | propanoyl-CoA + ubiquinone -> acrylyl-CoA + ubiquinol | mitochondria | 1.3.8.7 | ACADM | 10502673, 3597357, 4062874
MAR03796 | AMP + H+ + propanoyl-CoA -> CoA + propinol adenylate | mitochondria | 6.2.1.1, 6.2.1.17 | ACSS3 or ACSS2 or ACSS1 | 10843999, 1924964, 2009071, 2884217, 7341659 Closed in the default model.
(S)-Methylmalonyl Coenzyme A Hydrolase | H2O + methylmalonyl-CoA -> CoA + H+ + methylmalonate | mitochondria | 3.1.2.17 | - | 3071714, 6885824 Closed in the default model.
MAR03763 | CoA + H+ + methylmalonate -> (R)-methylmalonyl-CoA + H2O | mitochondria | 3.1.2.17, 1.2.1.18 | ALDH6A1 | 3071714, 6885824
MAR03744 | AKG + valine -> 3-methyl-2-oxobutyrate + glutamate | mitochondria | 2.6.1.42 | BCAT2 | 12234469, 12504794, 8938168, 9681479, 974100
MAR03748 | 3-methyl-2-oxobutyrate + CoA + NAD+ -> CO2 + isobutyryl-CoA + NADH | mitochondria | 1.2.1.25 | BCKDHB and TMEM91 and BCKDHA | -
MAR06417 | CoA + S-(2-methylpropanoyl)-dihydrolipoamide <-> dihydrolipoamide + isobutyryl-CoA | mitochondria | 2.3.1.168 | DBT | 9665099, 2699399, 9665099, 2699399
MAR03751 | isobutyryl-CoA + ubiquinone -> methacrylyl-CoA + ubiquinol | mitochondria | 1.3.8.1, 1.3.99.12 | ACADS or ACADSB | 12855692, 6401712, 6874697, 3597357 Closed in the default model.
MAR03753 | H2O + methacrylyl-CoA -> 3-hydroxyisobutyryl-CoA | mitochondria | 4.2.1.17 | HADHA and EHHADH and ECHS1 | 10671535, 12467702
MAR03755 | 3-hydroxyisobutyryl-CoA + H2O -> 3-hydroxyisobutyrate + CoA + H+ | mitochondria | 3.1.2.4 | HIBCH | 11580916, 8188708
MAR03757 | 3-hydroxyisobutyrate + NAD+ -> 2-methyl-3-oxopropanoate + H+ + NADH | mitochondria | 1.1.1.31, 1.1.1.35 | HSD17B10 or HIBADH or HADH | 10329704, 10989433, 16466957, 16794601, 6773478, 8313870, 8687463
MAR03761 | 2-methyl-3-oxopropanoate + CoA + NAD+ -> (R)-methylmalonyl-CoA + H+ + NADH | mitochondria | 1.2.1.18 | ALDH6A1 | 10989432, 2768248
MAR03795 | 2-methyl-3-oxopropanoate + CoA + NAD+ -> CO2 + NADH + propanoyl-CoA | mitochondria | 1.2.1.27 | ALDH6A1 | 10989432, 1527093, 2768248, 8120000
MAR08088 | 2-methyl-3-oxopropanoate + glutamate <-> AKG + L-3-amino-isobutanoate | mitochondria | 2.6.1.22 | ABAT | -
MAR03778 | AKG + isoleucine -> 2-oxo-3-methylvalerate + glutamate | mitochondria | 2.6.1.42 | BCAT2 | 12234469, 12504794, 8938168, 9681479, 974100
MAR06419 | 2-oxo-3-methylvalerate + H+ + lipoamide -> CO2 + S-(2-methylbutanoyl)-dihydrolipoamide | mitochondria | 1.2.4.4 | BCKDHB and TMEM91 and BCKDHA | 11839747, 12387880, 15576032
MAR06420 | CoA + S-(2-methylbutanoyl)-dihydrolipoamide -> 2-methylbutyryl-CoA + dihydrolipoamide | mitochondria | 2.3.1.168 | DBT | 1943690
MAR03783 | 2-methylbutyryl-CoA + ubiquinone -> tiglyl-CoA + ubiquinol | mitochondria | 1.3.8.1, 1.3.99.12 | ACADS or ACADSB | 6401712 Closed in the default model.
MAR03785 | H2O + tiglyl-CoA -> (S)-3-hydroxy-2-methylbutyryl-CoA | mitochondria | 4.2.1.17 | HADHA and EHHADH and ECHS1 | 10671535, 12467702
MAR03823 | (S)-3-hydroxy-2-methylbutyryl-CoA + NAD+ <-> 2-methylacetoacetyl-CoA + H+ + NADH | mitochondria | 1.1.1.178, 1.1.1.35 | HSD17B10 or HADH | 10329704, 7639524, 8687463
Formation of 2-Methyl-3-Hydroxy-Butyrate | (S)-3-hydroxy-2-methylbutyryl-CoA + H2O -> CoA + H+ + 2-Methyl-3-Hydroxy-Butyrate | mitochondria | - | - | 10755375, 1861461, 8487503 Closed in the default model.
MAR03780 | 2-oxo-3-methylvalerate + CoA + NAD+ -> 2-methylbutyryl-CoA + CO2 + NADH | mitochondria | 1.2.1.25 | BCKDHB and TMEM91 and BCKDHA | -
MAR03792 | 2-methyl-3-oxopropanoate + glutamate -> AKG + D-3-amino-isobutanoate | mitochondria | 2.6.1.22, 2.6.1.40 | AGXT2 or ABAT | 5773299 Closed in the default model.
MAR03765 | AKG + leucine -> 4-methyl-2-oxopentanoate + glutamate | mitochondria | 2.6.1.42, 2.6.1.6 | BCAT2 | 12234469, 12504794, 8938168, 9681479, 974100
MAR06421 | 4-methyl-2-oxopentanoate + H+ + lipoamide -> CO2 + S-(3-methylbutanoyl)-dihydrolipoamide | mitochondria | 1.2.4.4 | BCKDHB and TMEM91 and BCKDHA | 11839747, 12387880, 15576032
MAR06422 | CoA + S-(3-methylbutanoyl)-dihydrolipoamide -> dihydrolipoamide + isovaleryl-CoA | mitochondria | 2.3.1.168 | DBT | 1943690
MAR03767 | 4-methyl-2-oxopentanoate + CoA + NAD+ -> CO2 + isovaleryl-CoA + NADH | mitochondria | 1.2.1.25 | BCKDHB and TMEM91 and BCKDHA | -
MAR03759 | 2-methyl-3-oxopropanoate + H2O + NAD+ -> 2 H+ + methylmalonate + NADH | mitochondria | 1.2.1.3, 1.2.3.1 | ALDH3A2 or ALDH2 or ALDH1B1 or AOX1 or ALDH9A1 or ALDH7A1 | 10947204, 10989432, 1527093, 16683190, 8120000, 8155713, 8634152, 9787093 Closed in the default model.
MAR06416 | 3-methyl-2-oxobutyrate + H+ + lipoamide -> CO2 + S-(2-methylpropanoyl)-dihydrolipoamide | mitochondria | 1.2.4.4 | BCKDHB and TMEM91 and BCKDHA | 11839747, 12387880, 15576032

Genes: HADHA, HADHB, ACAA2, PCCB, PCCA, ACADM, MCEE, MMUT, BCAT1, BCAT2, HSD17B10, HIBADH, HADH, ALDH6A1, ALDH3A2, ALDH2, ALDH1B1, ALDH9A1, ALDH7A1, DBT, BCKDHB, TMEM91, BCKDHA, ALOXE3, ALOX12B, IDO2, ABAT, MLYCD, ACADS, ACADSB, EHHADH, ECHS1, HIBCH, AOX1, IVD, MCCC1, MCCC2, AUH, AGXT2, ACSS3, ACSS2, ACSS1, LDHB, LDHA, UEVLD, LDHC, LDHAL6A, LDHAL6B